Biosynthesis of secondary metabolites - Bacillus subtilis subsp. subtilis BAB-1 (part 3 of 3)
KEGG pathway bsy01110
Organism: Bacillus subtilis subsp. subtilis BAB-1 (Prokaryotes > Bacteria > Bacilli > Bacillus)
Genes are placed on KEGG's reference pathway by orthology. The organism may not use every step.

Further reactions:
* ADP <=> ATP. ATP + NDP <=> ADP + Nucleoside triphosphate (R00331, EC 2.7.4.6). Catalysed by nucleoside-diphosphate kinase: ndk (I653_10850).
* L-Ornithine <=> L-Glutamate 5-semialdehyde. L-Ornithine + 2-Oxoglutarate <=> L-Glutamate 5-semialdehyde + L-Glutamate (R00667, EC 2.6.1.13). Catalysed by ornithine--oxo-acid transaminase: rocD (I653_19815).
* L-Glutamate 5-semialdehyde <=> L-Glutamyl 5-phosphate. L-Glutamate 5-semialdehyde + Orthophosphate + NADP+ <=> L-Glutamyl 5-phosphate + NADPH + H+ (R03313, EC 1.2.1.41). Catalysed by glutamate-5-semialdehyde dehydrogenase: proA (I653_06725).
* N-Acetyl-L-glutamate 5-semialdehyde <=> N-Acetyl-L-glutamate 5-phosphate. N-Acetyl-L-glutamate 5-semialdehyde + Orthophosphate + NADP+ <=> N-Acetyl-L-glutamate 5-phosphate + NADPH + H+ (R03443, EC 1.2.1.38). Catalysed by N-acetyl-gamma-glutamyl-phosphate reductase: argC (I653_05680).
* S-Adenosylmethioninamine + Putrescine <=> Spermidine. S-Adenosylmethioninamine + Putrescine <=> 5'-Methylthioadenosine + Spermidine (R01920, EC 2.5.1.16). Catalysed by spermidine synthase: I653_18380.
* sn-Glycerol 3-phosphate <=> Glycerone phosphate. sn-Glycerol 3-phosphate + NAD+ <=> Glycerone phosphate + NADH + H+ (R00842, EC 1.1.1.94). Catalysed by glycerol-3-phosphate dehydrogenase (NAD(P)+): gpsA (I653_10900).
* sn-Glycerol 3-phosphate <=> Glycerone phosphate. sn-Glycerol 3-phosphate + NADP+ <=> Glycerone phosphate + NADPH + H+ (R00844, EC 1.1.1.94). Catalysed by glycerol-3-phosphate dehydrogenase (NAD(P)+): gpsA.
* sn-Glycerol 3-phosphate <=> Glycerone phosphate. sn-Glycerol 3-phosphate + FAD <=> Glycerone phosphate + FADH2 (R00848, EC 1.1.5.3). Catalysed by glycerol-3-phosphate dehydrogenase: I653_04675.
* sn-Glycerol 3-phosphate <=> 1-Acyl-sn-glycerol 3-phosphate. Acyl phosphate + sn-Glycerol 3-phosphate <=> 1-Acyl-sn-glycerol 3-phosphate + Orthophosphate (R12241, EC 2.3.1.275). Catalysed by acyl phosphate:glycerol-3-phosphate acyltransferase: I653_09370.
* D-Ribulose 5-phosphate <=> D-Xylulose 5-phosphate (R01529, EC 5.1.3.1). Catalysed by ribulose-phosphate 3-epimerase: I653_08120.
* 2-Polyprenyl-6-methoxy-1,4-benzoquinone <=> 2-Polyprenyl-3-methyl-6-methoxy-1,4-benzoquinone. 2-Polyprenyl-6-methoxy-1,4-benzoquinone + S-Adenosyl-L-methionine <=> 2-Polyprenyl-3-methyl-6-methoxy-1,4-benzoquinone + S-Adenosyl-L-homocysteine (R08774). Catalysed by demethylmenaquinone methyltransferase / 2-methoxy-6-polyprenyl-1,4-benzoquinol methylase: ubiE.
* D-Fructose 6-phosphate <=> D-Fructose 1,6-bisphosphate. ATP + D-Fructose 6-phosphate <=> ADP + D-Fructose 1,6-bisphosphate (R00756, EC 2.7.1.11). Catalysed by 6-phosphofructokinase 1: I653_13945.
* D-Fructose 1,6-bisphosphate <=> Glycerone phosphate + D-Glyceraldehyde 3-phosphate (R01068, EC 4.1.2.13). Catalysed by fructose-bisphosphate aldolase, class II: I653_18165.
* D-Glyceraldehyde 3-phosphate <=> Glycerone phosphate (R01015, EC 5.3.1.1). Catalysed by triosephosphate isomerase (TIM): tpiA (I653_16475).
* D-Glyceraldehyde 3-phosphate <=> 3-Phospho-D-glyceroyl phosphate. D-Glyceraldehyde 3-phosphate + Orthophosphate + NAD+ <=> 3-Phospho-D-glyceroyl phosphate + NADH + H+ (R01061, EC 1.2.1.12, 1.2.1.59). Catalysed by glyceraldehyde 3-phosphate dehydrogenase (phosphorylating): I653_16490; glyceraldehyde-3-phosphate dehydrogenase (NAD(P)+) (phosphorylating): I653_13860.
* D-Glyceraldehyde 3-phosphate <=> 3-Phospho-D-glyceroyl phosphate. D-Glyceraldehyde 3-phosphate + Orthophosphate + NADP+ <=> 3-Phospho-D-glyceroyl phosphate + NADPH + H+ (R01063, EC 1.2.1.59). Catalysed by glyceraldehyde-3-phosphate dehydrogenase (NAD(P)+) (phosphorylating): I653_13860.
* D-Glyceraldehyde 3-phosphate + D-Fructose 6-phosphate <=> D-Erythrose 4-phosphate + D-Xylulose 5-phosphate. D-Fructose 6-phosphate + D-Glyceraldehyde 3-phosphate <=> D-Erythrose 4-phosphate + D-Xylulose 5-phosphate (R01067, EC 2.2.1.1). Catalysed by transketolase: I653_09275.
* D-Glyceraldehyde 3-phosphate + Sedoheptulose 7-phosphate <=> D-Xylulose 5-phosphate + D-Ribose 5-phosphate. Sedoheptulose 7-phosphate + D-Glyceraldehyde 3-phosphate <=> D-Ribose 5-phosphate + D-Xylulose 5-phosphate (R01641, EC 2.2.1.1). Catalysed by transketolase: I653_09275.
* D-Ribose 5-phosphate <=> 5-Phospho-alpha-D-ribose 1-diphosphate. ATP + D-Ribose 5-phosphate <=> AMP + 5-Phospho-alpha-D-ribose 1-diphosphate (R01049, EC 2.7.6.1). Catalysed by ribose-phosphate pyrophosphokinase: I653_00255.
* D-Ribose 5-phosphate <=> D-Ribulose 5-phosphate (R01056, EC 5.3.1.6). Catalysed by ribose 5-phosphate isomerase B: I653_18060.
* D-Glyceraldehyde 3-phosphate + Sedoheptulose 7-phosphate <=> D-Erythrose 4-phosphate + D-Fructose 6-phosphate. Sedoheptulose 7-phosphate + D-Glyceraldehyde 3-phosphate <=> D-Erythrose 4-phosphate + D-Fructose 6-phosphate (R08575, EC 2.2.1.2). Catalysed by transaldolase: I653_18160.
* D-Fructose 6-phosphate <=> D-Fructose 1,6-bisphosphate. D-Fructose 1,6-bisphosphate + H2O <=> D-Fructose 6-phosphate + Orthophosphate (R00762, EC 3.1.3.11). Catalysed by fructose-1,6-bisphosphatase II: glpX (I653_18145); fructose-1,6-bisphosphatase III: I653_19725.
* L-2-Aminoadipate <=> 2-Oxoadipate. L-2-Aminoadipate + 2-Oxoglutarate <=> 2-Oxoadipate + L-Glutamate (R01939, EC 2.6.1.39). Catalysed by 2-aminoadipate transaminase: I653_04775.
* 2-Oxoadipate <=> Glutaryl-CoA. 2-Oxoadipate + CoA + NAD+ <=> Glutaryl-CoA + CO2 + NADH + H+ (R01933, EC 1.2.1.-). Catalysed by dihydrolipoyl dehydrogenase: acoL, I653_07505, I653_11540; 2-oxoglutarate dehydrogenase E2 component (dihydrolipoamide succinyltransferase): I653_10020.
* Deacetylcephalosporin C <=> Cephalosporin C. Cephalosporin C + H2O <=> Deacetylcephalosporin C + Acetate (R03062, EC 3.1.1.41). Catalysed by cephalosporin-C deacetylase: I653_01575.
* Indole <=> L-Tryptophan. L-Serine + Indole <=> L-Tryptophan + H2O (R00674, EC 4.2.1.20). Catalysed by tryptophan synthase alpha chain: trpA; tryptophan synthase beta chain: I653_10800.
* S-Adenosyl-L-methionine <=> S-Adenosylmethioninamine. S-Adenosyl-L-methionine + H+ <=> S-Adenosylmethioninamine + CO2 (R00178, EC 4.1.1.50). Catalysed by S-adenosylmethionine decarboxylase: I653_13855.
* 2,3,4,5-Tetrahydrodipicolinate <=> N-Acetyl-L-2-amino-6-oxopimelate. 2,3,4,5-Tetrahydrodipicolinate + Acetyl-CoA + H2O <=> N-Acetyl-L-2-amino-6-oxopimelate + CoA (R04364, EC 2.3.1.89). Catalysed by tetrahydrodipicolinate N-acetyltransferase: I653_07280.
* L-Arginine <=> Urea + L-Ornithine. L-Arginine + H2O <=> L-Ornithine + Urea (R00551, EC 3.5.3.1). Catalysed by arginase: I653_19805.
* L-Arginine <=> Agmatine. L-Arginine <=> Agmatine + CO2 (R00566, EC 4.1.1.19). Catalysed by arginine decarboxylase: I653_07520.
* Agmatine <=> Putrescine. Agmatine + H2O <=> Putrescine + Urea (R01157, EC 3.5.3.11). Catalysed by agmatinase: I653_18375.
* Propanoyl-CoA <=> (S)-Methylmalonyl-CoA. ATP + Propanoyl-CoA + HCO3- <=> ADP + Orthophosphate + (S)-Methylmalonyl-CoA (R01859, EC 6.4.1.3). Catalysed by propionyl-CoA carboxylase beta subunit: I653_11465.
* Prephenate <=> 3-(4-Hydroxyphenyl)pyruvate. Prephenate + NAD+ <=> 3-(4-Hydroxyphenyl)pyruvate + CO2 + NADH + H+ (R01728, EC 1.3.1.12). Catalysed by prephenate dehydrogenase: I653_10785.
* Isocitrate <=> Oxalosuccinate. Isocitrate + NADP+ <=> Oxalosuccinate + NADPH + H+ (R01899, EC 1.1.1.42). Catalysed by isocitrate dehydrogenase: I653_13915.
* Oxalosuccinate <=> 2-Oxoglutarate. Oxalosuccinate <=> 2-Oxoglutarate + CO2 (R00268, EC 1.1.1.42). Catalysed by isocitrate dehydrogenase: I653_13915.
* (S)-Malate <=> Fumarate. (S)-Malate <=> Fumarate + H2O (R01082, EC 4.2.1.2). Catalysed by fumarate hydratase, class II: fumC (I653_15965).
* D-Glucose 1-phosphate <=> alpha-D-Glucose 6-phosphate (R00959, EC 5.4.2.2). Catalysed by phosphoglucomutase: I653_04680.
* alpha-D-Glucose 6-phosphate <=> beta-D-Glucose 6-phosphate (R02739, EC 5.3.1.9). Catalysed by glucose-6-phosphate isomerase: pgi (I653_15080).
* beta-D-Glucose 6-phosphate <=> D-Glucono-1,5-lactone 6-phosphate. beta-D-Glucose 6-phosphate + NADP+ <=> D-Glucono-1,5-lactone 6-phosphate + NADPH + H+ (R02736, EC 1.1.1.363, 1.1.1.49). Catalysed by glucose-6-phosphate 1-dehydrogenase: I653_11430.
* D-Glucono-1,5-lactone 6-phosphate <=> 6-Phospho-D-gluconate. D-Glucono-1,5-lactone 6-phosphate + H2O <=> 6-Phospho-D-gluconate (R02035, EC 3.1.1.31). Catalysed by 6-phosphogluconolactonase: I653_06665.
* 6-Phospho-D-gluconate <=> D-Ribulose 5-phosphate. 6-Phospho-D-gluconate + NADP+ <=> D-Ribulose 5-phosphate + CO2 + NADPH + H+ (R01528, EC 1.1.1.44). Catalysed by 6-phosphogluconate dehydrogenase: I653_11435, I653_12395, I653_19675.
* 6-Phospho-D-gluconate <=> D-Ribulose 5-phosphate. 6-Phospho-D-gluconate + NAD+ <=> D-Ribulose 5-phosphate + CO2 + NADH + H+ (R10221, EC 1.1.1.343). Catalysed by 6-phosphogluconate dehydrogenase: I653_11435, I653_12395, I653_19675.
* beta-D-Glucose 6-phosphate <=> D-Glucono-1,5-lactone 6-phosphate. beta-D-Glucose 6-phosphate + NAD+ <=> D-Glucono-1,5-lactone 6-phosphate + NADH + H+ (R10907, EC 1.1.1.363). Catalysed by glucose-6-phosphate 1-dehydrogenase: I653_11430.
* alpha-D-Glucose 6-phosphate <=> beta-D-Fructose 6-phosphate (R02740, EC 5.3.1.9). Catalysed by glucose-6-phosphate isomerase: pgi.
* alpha-D-Glucose 6-phosphate <=> D-Fructose 6-phosphate (R13199, EC 5.3.1.9). Catalysed by glucose-6-phosphate isomerase: pgi.
* D-Glucose 1-phosphate <=> D-Glucose 6-phosphate (R08639, EC 5.4.2.2). Catalysed by phosphoglucomutase: I653_04680.
* D-Glucose 6-phosphate <=> D-Glucose. ATP + D-Glucose <=> ADP + D-Glucose 6-phosphate (R00299, EC 2.7.1.2). Catalysed by glucokinase: I653_11945.
* D-Gluconic acid <=> 6-Phospho-D-gluconate. ATP + D-Gluconic acid <=> ADP + 6-Phospho-D-gluconate (R01737, EC 2.7.1.12). Catalysed by gluconokinase: I653_19665.
* D-Glucose 6-phosphate <=> D-Fructose 6-phosphate (R00771, EC 5.3.1.9). Catalysed by glucose-6-phosphate isomerase: pgi.
* 1D-myo-Inositol 3-phosphate <=> myo-Inositol. 1D-myo-Inositol 3-phosphate + H2O <=> myo-Inositol + Orthophosphate (R01187, EC 3.1.3.25). Catalysed by myo-inositol-1(or 4)-monophosphatase: I653_07540.
* myo-Inositol <=> 2,4,6/3,5-Pentahydroxycyclohexanone. myo-Inositol + NAD+ <=> 2,4,6/3,5-Pentahydroxycyclohexanone + NADH + H+ (R01183, EC 1.1.1.18). Catalysed by myo-inositol 2-dehydrogenase / D-chiro-inositol 1-dehydrogenase: I653_13220, I653_19510.
* Starch <=> D-Glucose 1-phosphate. Starch + Orthophosphate <=> Amylose + D-Glucose 1-phosphate (R02111, EC 2.4.1.1). Catalysed by glycogen phosphorylase: I653_14840; pullulanase: I653_14330.
* Starch <=> Maltose + Dextrin. Starch <=> Dextrin + Maltose (R02112, EC 3.2.1.1, 3.2.1.133). Catalysed by alpha-amylase: I653_01500; cyclomaltodextrinase / maltogenic alpha-amylase / neopullulanase: I653_16850.
* Maltodextrin <=> Maltose. Maltodextrin + H2O <=> Maltose (R11262, EC 3.2.1.1, 3.2.1.133). Catalysed by alpha-amylase: I653_01500; cyclomaltodextrinase / maltogenic alpha-amylase / neopullulanase: I653_16850.
* L-Homoserine <=> O-Succinyl-L-homoserine. Succinyl-CoA + L-Homoserine <=> CoA + O-Succinyl-L-homoserine (R01777, EC 2.3.1.46). Catalysed by homoserine O-succinyltransferase/O-acetyltransferase: I653_10415.
* O-Succinyl-L-homoserine <=> Succinate + L-Cystathionine. O-Succinyl-L-homoserine + L-Cysteine <=> L-Cystathionine + Succinate (R03260, EC 2.5.1.48). Catalysed by cystathionine gamma-synthase: I653_06035.
* Succinate <=> Succinyl-CoA. ATP + Succinate + CoA <=> ADP + Orthophosphate + Succinyl-CoA (R00405, EC 6.2.1.5). Catalysed by succinyl-CoA synthetase alpha subunit: I653_08275; succinyl-CoA synthetase beta subunit: sucC (I653_08270).
* Succinate <=> Fumarate. Quinone + Succinate <=> Hydroquinone + Fumarate (R02164, EC 1.3.5.1). Catalysed by succinate dehydrogenase flavoprotein subunit: sdhA (I653_13570); succinate dehydrogenase iron-sulfur subunit: sdhB (I653_13565); succinate dehydrogenase cytochrome b subunit: I653_13575.
* L-Threonine <=> 2-Oxobutanoate. L-Threonine <=> 2-Oxobutanoate + Ammonia (R00996, EC 4.3.1.19). Catalysed by threonine dehydratase: I653_10335.
* Penicillin <=> 6-Aminopenicillanate. Penicillin + H2O <=> Carboxylate + 6-Aminopenicillanate (R02170, EC 3.5.1.11). Catalysed by penicillin V amidase: I653_19430.
* Penicillin <=> Penicilloic acid. Penicillin + H2O <=> Penicilloic acid (R06363, EC 3.5.2.6). Catalysed by beta-lactamase class A: I653_09780.
* Fe-coproporphyrin III <=> Coproporphyrin III. Fe-coproporphyrin III + 2 H+ <=> Coproporphyrin III + Fe2+ (R11329, EC 4.99.1.9). Catalysed by protoporphyrin/coproporphyrin ferrochelatase: I653_05110.
* Aminofructose 6-phosphate <=> Iminoerythrose 4-phosphate. Aminofructose 6-phosphate + D-Ribose 5-phosphate <=> Iminoerythrose 4-phosphate + Sedoheptulose 7-phosphate (R06590, EC 2.2.1.1). Catalysed by transketolase: I653_09275.
* AMP <=> ADP. ATP + AMP <=> 2 ADP (R00127, EC 2.7.4.3). Catalysed by adenylate kinase: adk (I653_00690).
* IMP <=> 1-(5'-Phosphoribosyl)-5-formamido-4-imidazolecarboxamide. IMP + H2O <=> 1-(5'-Phosphoribosyl)-5-formamido-4-imidazolecarboxamide (R01127, EC 3.5.4.10). Catalysed by phosphoribosylaminoimidazolecarboxamide formyltransferase / IMP cyclohydrolase: purH (I653_03250).
* IMP <=> Xanthosine 5'-phosphate. IMP + NAD+ + H2O <=> Xanthosine 5'-phosphate + NADH + H+ (R01130, EC 1.1.1.205). Catalysed by IMP dehydrogenase: I653_00045.
* Xanthosine 5'-phosphate <=> Xanthine. Xanthosine 5'-phosphate + Diphosphate <=> Xanthine + 5-Phospho-alpha-D-ribose 1-diphosphate (R02142, EC 2.4.2.22, 2.4.2.8). Catalysed by hypoxanthine phosphoribosyltransferase: I653_00340; xanthine phosphoribosyltransferase: I653_10505.
* Xanthosine 5'-phosphate <=> Xanthosine. Xanthosine 5'-phosphate + H2O <=> Xanthosine + Orthophosphate (R02719, EC 3.1.3.5). Catalysed by 5'-nucleotidase: I653_15600; 2',3'-cyclic-nucleotide 2'-phosphodiesterase / 3'-nucleotidase / 5'-nucleotidase: I653_03925.
* Xanthosine <=> Xanthine. Xanthosine + Orthophosphate <=> Xanthine + alpha-D-Ribose 1-phosphate (R02297, EC 2.4.2.1). Catalysed by purine-nucleoside phosphorylase: I653_11230; purine-nucleoside phosphorylase: deoD (I653_10170).
* L-Asparagine <=> L-Aspartate. L-Asparagine + H2O <=> L-Aspartate + Ammonia (R00485, EC 3.5.1.1). Catalysed by L-asparaginase: I653_01325, I653_11280.
* Sulfate <=> Adenylyl sulfate. ATP + Sulfate <=> Diphosphate + Adenylyl sulfate (R00529, EC 2.7.7.4). Catalysed by sulfate adenylyltransferase: sat (I653_05525), sat (I653_08020).
* L-Asparagine <=> L-Aspartate. ATP + L-Aspartate + L-Glutamine + H2O <=> AMP + Diphosphate + L-Asparagine + L-Glutamate (R00578, EC 6.3.5.4). Catalysed by asparagine synthase (glutamine-hydrolysing): I653_05460, I653_14635.
* N-Acetylornithine <=> L-Ornithine. N-Acetylornithine + H2O <=> Acetate + L-Ornithine (R00669, EC 3.5.1.16). Catalysed by acetylornithine deacetylase: I653_10225.
* (S)-Lactate <=> Pyruvate. (S)-Lactate + NAD+ <=> Pyruvate + NADH + H+ (R00703, EC 1.1.1.27). Catalysed by L-lactate dehydrogenase: ldh (I653_01505).
* Ethanol <=> Acetaldehyde. Ethanol + NADP+ <=> Acetaldehyde + NADPH + H+ (R00746, EC 1.1.1.2). Catalysed by alcohol dehydrogenase (NADP+): I653_12815.
* Ethanol <=> Acetaldehyde. Ethanol + NAD+ <=> Acetaldehyde + NADH + H+ (R00754, EC 1.1.1.1). Catalysed by S-(hydroxymethyl)glutathione dehydrogenase / alcohol dehydrogenase: I653_12790.
* 5-Phosphoribosylamine <=> 5-Phospho-alpha-D-ribose 1-diphosphate. 5-Phosphoribosylamine + Diphosphate + L-Glutamate <=> L-Glutamine + 5-Phospho-alpha-D-ribose 1-diphosphate + H2O (R01072, EC 2.4.2.14). Catalysed by amidophosphoribosyltransferase: I653_03235.
* L-Leucine <=> 4-Methyl-2-oxopentanoate. L-Leucine + H2O + NAD+ <=> 4-Methyl-2-oxopentanoate + Ammonia + NADH + H+ (R01088, EC 1.4.1.9). Catalysed by leucine dehydrogenase: I653_11550.
* L-Leucine <=> 4-Methyl-2-oxopentanoate. L-Leucine + 2-Oxoglutarate <=> 4-Methyl-2-oxopentanoate + L-Glutamate (R01090, EC 2.6.1.42). Catalysed by branched-chain amino acid aminotransferase: I653_01160, I653_18925.
* Butanoyl-CoA <=> Crotonoyl-CoA. Butanoyl-CoA + FAD <=> FADH2 + Crotonoyl-CoA (R01175, EC 1.3.8.1). Catalysed by butyryl-CoA dehydrogenase: I653_18190.
* alpha-D-Glucose <=> beta-D-Glucose (R01602, EC 5.1.3.3). Catalysed by aldose 1-epimerase: I653_09550.
* beta-D-Glucose <=> beta-D-Glucose 6-phosphate. ATP + beta-D-Glucose <=> ADP + beta-D-Glucose 6-phosphate (R01600, EC 2.7.1.2). Catalysed by glucokinase: I653_11945.
* Apo-[acyl-carrier protein] <=> Acyl-carrier protein. CoA + Apo-[acyl-carrier protein] <=> Adenosine 3',5'-bisphosphate + Acyl-carrier protein (R01625, EC 2.7.8.7). Catalysed by holo-[acyl-carrier protein] synthase: acpS (I653_02365).
* alpha-D-Glucose <=> alpha-D-Glucose 6-phosphate. ATP + alpha-D-Glucose <=> ADP + alpha-D-Glucose 6-phosphate (R01786, EC 2.7.1.2). Catalysed by glucokinase: I653_11945.
* N-Acetylornithine <=> N-Acetyl-L-glutamate 5-semialdehyde. N-Acetylornithine + 2-Oxoglutarate <=> N-Acetyl-L-glutamate 5-semialdehyde + L-Glutamate (R02283, EC 2.6.1.11). Catalysed by acetylornithine/N-succinyldiaminopimelate aminotransferase: argD (I653_05695).
* N6-Acetyl-LL-2,6-diaminoheptanedioate <=> LL-2,6-Diaminoheptanedioate. N6-Acetyl-LL-2,6-diaminoheptanedioate + H2O <=> Acetate + LL-2,6-Diaminoheptanedioate (R02733, EC 3.5.1.47). Catalysed by N-acetyldiaminopimelate deacetylase: I653_07285.
* (R,R)-Butane-2,3-diol <=> (R)-Acetoin. (R,R)-Butane-2,3-diol + NAD+ <=> (R)-Acetoin + NADH + H+ (R02946, EC 1.1.1.4). Catalysed by (R,R)-butanediol dehydrogenase / meso-butanediol dehydrogenase / diacetyl reductase: I653_03095.
* (S)-3-Hydroxybutanoyl-CoA <=> Crotonoyl-CoA. (S)-3-Hydroxybutanoyl-CoA <=> Crotonoyl-CoA + H2O (R03026, EC 4.2.1.150). Catalysed by short-chain-enoyl-CoA hydratase: I653_09465.
* (S)-2-Methylbutanoyl-CoA <=> 2-Methylbut-2-enoyl-CoA. (S)-2-Methylbutanoyl-CoA + Acceptor <=> 2-Methylbut-2-enoyl-CoA + Reduced acceptor (R03172, EC 1.3.8.1). Catalysed by butyryl-CoA dehydrogenase: I653_18190.
* Links (S)-2-Methylbutanoyl-CoA and CoA. (S)-2-Methylbutanoyl-CoA + Enzyme N6-(dihydrolipoyl)lysine <=> CoA + [Dihydrolipoyllysine-residue (2-methylpropanoyl)transferase] S-(2-methylbutanoyl)dihydrolipoyllysine (R03174, EC 2.3.1.168). Catalysed by 2-oxoisovalerate dehydrogenase E2 component (dihydrolipoyl transacylase): I653_11525.
* (S,S)-Butane-2,3-diol <=> (S)-Acetoin. (S,S)-Butane-2,3-diol + NAD+ <=> (S)-Acetoin + NADH + H+ (R03707, EC 1.1.1.76). Catalysed by meso-butanediol dehydrogenase / (S,S)-butanediol dehydrogenase / diacetyl reductase: I653_19580.
* 5-Phosphoribosylamine <=> 5'-Phosphoribosylglycinamide. ATP + 5-Phosphoribosylamine + Glycine <=> ADP + Orthophosphate + 5'-Phosphoribosylglycinamide (R04144, EC 6.3.4.13). Catalysed by phosphoribosylamine---glycine ligase: I653_03255.
* 5'-Phosphoribosylglycinamide <=> 5'-Phosphoribosyl-N-formylglycinamide. 10-Formyltetrahydrofolate + 5'-Phosphoribosylglycinamide <=> Tetrahydrofolate + 5'-Phosphoribosyl-N-formylglycinamide (R04325, EC 2.1.2.2). Catalysed by phosphoribosylglycinamide formyltransferase 1: purN (I653_03245).
* 5'-Phosphoribosyl-N-formylglycinamide <=> 2-(Formamido)-N1-(5'-phosphoribosyl)acetamidine. ATP + 5'-Phosphoribosyl-N-formylglycinamide + L-Glutamine + H2O <=> ADP + Orthophosphate + 2-(Formamido)-N1-(5'-phosphoribosyl)acetamidine + L-Glutamate (R04463, EC 6.3.5.3). Catalysed by phosphoribosylformylglycinamidine synthase subunit PurS: I653_03220; phosphoribosylformylglycinamidine synthase subunit PurQ / glutaminase: I653_03225; phosphoribosylformylglycinamidine synthase subunit PurL: I653_03230.
* 2-(Formamido)-N1-(5'-phosphoribosyl)acetamidine <=> Aminoimidazole ribotide. ATP + 2-(Formamido)-N1-(5'-phosphoribosyl)acetamidine <=> ADP + Orthophosphate + Aminoimidazole ribotide (R04208, EC 6.3.3.1). Catalysed by phosphoribosylformylglycinamidine cyclo-ligase: I653_03240.
* Aminoimidazole ribotide <=> 5-Carboxyamino-1-(5-phospho-D-ribosyl)imidazole. ATP + Aminoimidazole ribotide + HCO3- <=> ADP + Orthophosphate + 5-Carboxyamino-1-(5-phospho-D-ribosyl)imidazole (R07404, EC 6.3.4.18). Catalysed by 5-(carboxyamino)imidazole ribonucleotide synthase: I653_03205.
* 5-Carboxyamino-1-(5-phospho-D-ribosyl)imidazole <=> 1-(5-Phospho-D-ribosyl)-5-amino-4-imidazolecarboxylate (R07405, EC 5.4.99.18). Catalysed by 5-(carboxyamino)imidazole ribonucleotide mutase: I653_03200.
* 1-(5-Phospho-D-ribosyl)-5-amino-4-imidazolecarboxylate <=> 1-(5'-Phosphoribosyl)-5-amino-4-(N-succinocarboxamide)-imidazole. ATP + 1-(5-Phospho-D-ribosyl)-5-amino-4-imidazolecarboxylate + L-Aspartate <=> ADP + Orthophosphate + 1-(5'-Phosphoribosyl)-5-amino-4-(N-succinocarboxamide)-imidazole (R04591, EC 6.3.2.6). Catalysed by phosphoribosylaminoimidazole-succinocarboxamide synthase: I653_03215.
* 1-(5'-Phosphoribosyl)-5-amino-4-(N-succinocarboxamide)-imidazole <=> 1-(5'-Phosphoribosyl)-5-amino-4-imidazolecarboxamide. 1-(5'-Phosphoribosyl)-5-amino-4-(N-succinocarboxamide)-imidazole <=> Fumarate + 1-(5'-Phosphoribosyl)-5-amino-4-imidazolecarboxamide (R04559, EC 4.3.2.2). Catalysed by adenylosuccinate lyase: I653_03210.
* 1-(5'-Phosphoribosyl)-5-amino-4-imidazolecarboxamide <=> 1-(5'-Phosphoribosyl)-5-formamido-4-imidazolecarboxamide. 10-Formyltetrahydrofolate + 1-(5'-Phosphoribosyl)-5-amino-4-imidazolecarboxamide <=> Tetrahydrofolate + 1-(5'-Phosphoribosyl)-5-formamido-4-imidazolecarboxamide (R04560, EC 2.1.2.3). Catalysed by phosphoribosylaminoimidazolecarboxamide formyltransferase / IMP cyclohydrolase: purH.
* 5'-Phosphoribosylglycinamide <=> 5'-Phosphoribosyl-N-formylglycinamide. Formate + ATP + 5'-Phosphoribosylglycinamide <=> ADP + Orthophosphate + 5'-Phosphoribosyl-N-formylglycinamide (R06974, EC 6.3.1.21). Catalysed by phosphoribosylglycinamide formyltransferase 2: purT (I653_01085).
* N6-Acetyl-LL-2,6-diaminoheptanedioate <=> N-Acetyl-L-2-amino-6-oxopimelate. N6-Acetyl-LL-2,6-diaminoheptanedioate + 2-Oxoglutarate <=> N-Acetyl-L-2-amino-6-oxopimelate + L-Glutamate (R04467, EC 2.6.1.-). Catalysed by aminotransferase: I653_07195.
* 2-Octaprenyl-6-methoxy-1,4-benzoquinone <=> 2-Octaprenyl-3-methyl-6-methoxy-1,4-benzoquinone. 2-Octaprenyl-6-methoxy-1,4-benzoquinone + S-Adenosyl-L-methionine <=> 2-Octaprenyl-3-methyl-6-methoxy-1,4-benzoquinone + S-Adenosyl-L-homocysteine (R04990). Catalysed by demethylmenaquinone methyltransferase / 2-methoxy-6-polyprenyl-1,4-benzoquinol methylase: ubiE.
* meso-2,3-Butanediol <=> (S)-Acetoin. meso-2,3-Butanediol + NAD+ <=> (S)-Acetoin + NADH + H+ (R10504, EC 1.1.1.-). Catalysed by (R,R)-butanediol dehydrogenase / meso-butanediol dehydrogenase / diacetyl reductase: I653_03095.
* meso-2,3-Butanediol <=> (R)-Acetoin. meso-2,3-Butanediol + NAD+ <=> (R)-Acetoin + NADH + H+ (R10505, EC 1.1.1.-). Catalysed by meso-butanediol dehydrogenase / (S,S)-butanediol dehydrogenase / diacetyl reductase: I653_19580.
* Links Sinigrin and Sinigrin-6-phosphate. Sinigrin + Protein N(pi)-phospho-L-histidine <=> Sinigrin-6-phosphate + Protein histidine (R13791, EC 2.7.1.-). Catalysed by beta-glucoside PTS system EIICBA component: I653_19245.
* UDP-glucose <=> D-Glucose 1-phosphate. UTP + D-Glucose 1-phosphate <=> Diphosphate + UDP-glucose (R00289, EC 2.7.7.9). Catalysed by UTP--glucose-1-phosphate uridylyltransferase: I653_09445, I653_14795, I653_17390.
* UDP-glucose <=> Amylose. UDP-glucose + Amylose <=> UDP + Amylose (R00292, EC 2.4.1.11). Catalysed by glycogen synthase: I653_11975.
* D-Fructose <=> D-Fructose 6-phosphate. ATP + D-Fructose <=> ADP + D-Fructose 6-phosphate (R00760, EC 2.7.1.4). Catalysed by fructokinase: I653_02945, I653_03060.
* Sucrose <=> D-Fructose. Sucrose + H2O <=> D-Fructose + D-Glucose (R00801, EC 3.2.1.20, 3.2.1.26). Catalysed by alpha-glucosidase: I653_15040; beta-fructofuranosidase: I653_18650.
* (S)-3-Methyl-2-oxopentanoic acid + Enzyme N6-(lipoyl)lysine <=> [Dihydrolipoyllysine-residue (2-methylpropanoyl)transferase] S-(2-methylbutanoyl)dihydrolipoyllysine + CO2 (R04225, EC 1.2.4.4). Catalysed by 2-oxoisovalerate dehydrogenase E1 component subunit alpha: I653_11535; 2-oxoisovalerate dehydrogenase E1 component subunit beta: I653_11530.
* Prephytoene diphosphate <=> all-trans-Phytoene + Diphosphate (R07270, EC 2.5.1.32). Catalysed by 15-cis-phytoene synthase: I653_05465.
* Enzyme N6-(dihydrolipoyl)lysine + NAD+ <=> Enzyme N6-(lipoyl)lysine + NADH + H+ (R07618, EC 1.8.1.4). Catalysed by dihydrolipoyl dehydrogenase: acoL, I653_07505, I653_11540.
* Sinigrin-6-phosphate + H2O <=> Allyl isothiocyanate + Sulfate + D-Glucose 6-phosphate (R13792, EC 3.2.1.86). Catalysed by 6-phospho-beta-glucosidase: I653_01705, I653_02935, I653_19240, I653_19695.

Other genes on the map:
* I653_03830: nitric-oxide synthase [K00491; EC 1.14.14.47]
* I653_08170: phosphate acyltransferase [K03621; EC 2.3.1.274]
* I653_17465: exported N-acetylglucosaminidase (major autolysin) [K23989; EC 3.2.1.96]

Modules complete in this genome:
* Valine/isoleucine biosynthesis, pyruvate => valine / 2-oxobutanoate => isoleucine (M00019)
* Cysteine biosynthesis, serine => cysteine (M00021)
* Shikimate pathway, phosphoenolpyruvate + erythrose-4P => chorismate (M00022)
* Riboflavin biosynthesis, plants and bacteria, GTP => riboflavin/FMN/FAD (M00125)
* C10-C20 isoprenoid biosynthesis, bacteria (M00364)
* Histidine biosynthesis, PRPP => histidine (M00026)
* Menaquinone biosynthesis, chorismate (+ polyprenyl-PP) => menaquinol (M00116)
* Pantothenate biosynthesis, valine/L-aspartate => pantothenate (M00119)
* Threonine biosynthesis, aspartate => homoserine => threonine (M00018)
* C5 isoprenoid biosynthesis, non-mevalonate pathway (M00096)
* Leucine biosynthesis, 2-oxoisovalerate => 2-oxoisocaproate (M00432)
* Siroheme biosynthesis, glutamyl-tRNA => siroheme (M00846)
* dTDP-L-Rha biosynthesis, Glc-1P => dTDP-L-Rha (M00793)
* Kanosamine biosynthesis, glucose-6P => kanosamine (M00877)
* Bacilysin biosynthesis, prephenate => bacilysin (M00787)
